One subsystem of AGORA2 Helicobacter pylori B128, a genome-scale metabolic model of Helicobacter pylori B128, version 2.01: 11 reactions and 14 genes.
Reactions are grouped by the subsystem they have in other AGORA2 strains.

1. 3,4-Dihydroxy-2-butanone-4-phosphate synthase, EC 4.1.99.12
   D-ribulose 5-phosphate(2-) -> 3,4-dihydroxy-2-butanone 4-phosphate + Formate + H+  (cytoplasm)
   Genes: 544406.3.1547_6.peg

2. riboflavin synthase, EC 2.5.1.9
   4-(1-D-Ribitylamino)-5-aminouracil + 3,4-dihydroxy-2-butanone 4-phosphate -> 6,7-Dimethyl-8-(1-D-ribityl)lumazine + 2 H2O + phosphate  (cytoplasm)
   Genes: 544406.3.327_8.peg

3. riboflavin synthase, EC 2.5.1.9
   2 6,7-Dimethyl-8-(1-D-ribityl)lumazine -> 4-(1-D-Ribitylamino)-5-aminouracil + Riboflavin  (cytoplasm)
   Genes: 544406.3.307_10.peg

4. Riboflavin Kinase, EC 2.7.1.26
   ATP + Riboflavin -> ADP + FMN + H+  (cytoplasm)
   Genes: 544406.3."150_17_19.peg or 544406.3.151_17_19".peg

5. FMN Adenylyltransferase, EC 2.7.7.2
   ATP + FMN + H+ -> FAD + Diphosphate  (cytoplasm)
   Genes: 544406.3."150_17_19.peg or 544406.3.151_17_19".peg

6. diaminohydroxyphosphoribosylaminopryrimidine deaminase (25drapp), EC 3.5.4.26
   2,5-Diamino-6-(ribosylamino)-4-(3H)-pyrimidinone 5-phosphate + H2O + H+ -> 5-Amino-6-(5-phosphoribosylamino)uracil + Ammonium  (cytoplasm)
   Genes: 544406.3."447_2_5.peg or 544406.3.448_2_5.peg or 544406.3.47_4".peg

7. 5-amino-6-(5-phosphoribosylamino)uracil reductase, EC 1.1.1.193
   5-Amino-6-(5-phosphoribosylamino)uracil + H+ + NADPH -> 5-Amino-6-(5-phosphoribitylamino)uracil + NADP+  (cytoplasm)
   Genes: 544406.3."447_2_5.peg or 544406.3.448_2_5".peg

8. Ferroxidase, EC 1.16.3.1
   4 Fe2+ + 4 H+ + O2 -> 4 Fe3+ + 2 H2O  (cytoplasm)
   Genes: HPB128_21g18

9. GTP cyclohydrolase II, EC 3.5.4.25
   GTP + 3 H2O -> 2,5-Diamino-6-hydroxy-4-(5-phosphoribosylamino)-pyrimidine + Formate + 2 H+ + Diphosphate  (cytoplasm)
   Genes: 544406.3."1544.peg or 544406.3.1547_6".peg

10. diaminohydroxyphosphoribosylaminopyrimidine deaminase, EC 3.5.4.26
   2,5-Diamino-6-hydroxy-4-(5-phosphoribosylamino)-pyrimidine + H2O + H+ -> 5-Amino-6-(5-phosphoribosylamino)uracil + Ammonium  (cytoplasm)
   Genes: HPB128_199g60 and HPB128_199g60

11. GTP diphosphokinase, EC 2.7.6.5
   ATP + GTP -> AMP + Guanosine 3-diphosphate 5-triphosphate + H+  (cytoplasm)
   Genes: HPB128_186g47

Genes: 544406.3."447_2_5.peg, 544406.3.448_2_5".peg, 544406.3.1547_6.peg, HPB128_199g60, 544406.3.448_2_5.peg, 544406.3.47_4".peg, HPB128_21g18, 544406.3."150_17_19.peg, 544406.3.151_17_19".peg, 544406.3."1544.peg, 544406.3.1547_6".peg, HPB128_186g47, 544406.3.327_8.peg, 544406.3.307_10.peg

Subsystem: Vitamin B2 metabolism